pentose phosphate pathway (partial) in Streptomyces albus J1074
Subsystem of META-1 (Salb-GEM), a genome-scale metabolic model of Streptomyces albus J1074. It holds 3 reactions and 2 genes.

1. ribulose-phosphate 3-epimerase;ribulose phosphate 3-epimerase;pentose-5-phosphate 3-epimerase, EC 5.1.3.1
   D-ribulose 5-phosphate <=> D-xylulose 5-phosphate  (system)
   Genes: AGI91695.1

2. transketolase;D-fructose 6-phosphate:D-glyceraldehyde-3-phosphate glycolaldehydetransferase, EC 2.2.1.1
   D-erythrose 4-phosphate + D-xylulose 5-phosphate <=> beta-D-fructofuranose 6-phosphate + D-glyceraldehyde 3-phosphate  (system)
   Genes: AGI91250.1

3. transketolase;sedoheptulose-7-phosphate:D-glyceraldehyde-3-phosphate glycoaldehyde transferase, EC 2.2.1.1
   Sedoheptulose7-phosphate + D-glyceraldehyde 3-phosphate <=> ribose-5-phosphate + D-xylulose 5-phosphate  (system)
   Genes: AGI91250.1